One subsystem of SRR22360819_bin.20 (ParkinsonLab/Chicken_microbiome), a genome-scale metabolic model of an organism or community that the file does not name: 5 reactions and 4 genes.

1. sucrose glucohydrolase, EC 3.2.1.26, 3.2.1.48
   H2O + Sucrose -> D-Glucose + D-Fructose  (cytosol)
   Genes: k141_165460_3_1166 or k141_175779_1141_2514 or k141_181894_1959_3236

2. ATP:D-glucose 6-phosphotransferase, EC 2.7.1.1, 2.7.1.2
   D-Glucose + ATP -> H+ + ADP + D-glucose-6-phosphate  (cytosol)
   Genes: k141_127222_3877_4677

3. ATP:beta-D-glucose 6-phosphotransferase, EC 2.7.1.1, 2.7.1.2
   beta-D-Glucose + ATP -> H+ + ADP + beta-D-Glucose 6-phosphate  (cytosol)
   Genes: k141_127222_3877_4677

4. sucrose alpha-glucohydrolase, EC 3.2.1.26, 3.2.1.48
   H2O + Sucrose -> ALPHA-D-GLUCOSE + FRUCTOSE  (cytosol)
   Genes: k141_165460_3_1166 or k141_181894_1959_3236

5. ATP:alpha-D-glucose 6-phosphotransferase, EC 2.7.1.1, 2.7.1.2
   ATP + ALPHA-D-GLUCOSE -> H+ + ADP + 6-O-phosphonato-alpha-D-glucopyranose  (cytosol)
   Genes: k141_127222_3877_4677

Subsystem: sucrose degradation III (sucrose invertase)